Transport in Komagataella phaffii GS115 (part 24 of 31)
Subsystem of modelPP_Hemoglobin (edkerk/pcSecYeastSpecies), a genome-scale metabolic model of Komagataella phaffii GS115. It holds 6211 reactions and 186 genes.
The model file names no subsystems; reactions are grouped by the subsystem or pathway that their identifiers have in BiGG, VMH, KEGG or MetaCyc, so a group may be only a fragment of its pathway.

- H2O [cytoplasm] + PAS_chr4_0450_translocate_3 [cytoplasm] => PAS_chr4_0450 [endoplasmic reticulum] + PAS_chr4_0450_sp [endoplasmic reticulum]. PAS_chr4_0450 Signal peptidase, no gene assigned.
- PAS_chr4_0450_sp [endoplasmic reticulum] => PAS_chr4_0450_sp [cytoplasm]. PAS_chr4_0450_export sp to cytosol, no gene assigned.
- 8 Ubiquitin_for_Transfer [cytoplasm] + PAS_chr4_0450_M9_misf_G5 [endoplasmic reticulum] => 8 Ubiquitin [cytoplasm] + PAS_chr4_0450_M9_misf_G6 [cytoplasm]. PAS chr4 0450 M9 ERADM sec Sbh1p Sss1p Ssh1p Cdc48p Ubx2p Ufd1p Npl4p complex, no gene assigned.
- PAS_chr4_0450_M9_misf_G6 [cytoplasm] => 2 N-Acetyl-D-glucosamine 1-phosphate [cytoplasm] + 7 D-Mannose [endoplasmic reticulum] + PAS_chr4_0450_misfolding [cytoplasm]. PAS chr4 0450 M9 ERAD sec Dsk2p Rad23p Png1p Uba1p complex, no gene assigned.
- PAS_chr4_0450_M8_COP_coated [endoplasmic reticulum] => PAS_chr4_0450_M8_COP_coated [cytoplasm]. PAS_chr4_0450_M8_COPII_common_ERGLA_Sec12p_Sar1p_Sec23p_Sec24p_Erv29p COPII formation, no gene assigned.
- H2O [cytoplasm] + GTP [cytoplasm] + PAS_chr4_0450_M8_COP_coated [cytoplasm] => H+ [cytoplasm] + Phosphate [cytoplasm] + GDP [cytoplasm] + PAS_chr4_0450_M8 [Golgi]. PAS_chr4_0450_M8_COPII_common_ERGLA_Ypt1p_Uso1p_bug1p_Bet3p_Bet5p_Trs20p_Trs23p_Trs31p_Trs33p COPII fusion, no gene assigned.
- 2 H2O [cytoplasm] + 2 GTP [cytoplasm] + PAS_chr4_0450_M8_GNG_G4_mature [Golgi] => 2 H+ [cytoplasm] + 2 Phosphate [cytoplasm] + 2 GDP [cytoplasm] + PAS_chr4_0450_M8_GNG_G4_mature_COPI_G1 [cytoplasm]. PAS chr4 0450 M8 GNG G4 mature GLER COPI formation Arf1p Gea2p Rer1p Erd2p Cop1p Sec26p Sec27p Sec21p Ret2p Sec28p Ret3p, no gene assigned.
- PAS_chr4_0450_M8_GNG_G4_mature_COPI_G1 [cytoplasm] => PAS_chr4_0450_mature [endoplasmic reticulum]. PAS chr4 0450 M8 GNG G4 mature GLER COPI uncoating and fission Rer1p Ret2p Cop1p Sec27p Sec21p Bet1p, no gene assigned.
- PAS_chr4_0450_mature [endoplasmic reticulum] => PAS_chr4_0450_folding [endoplasmic reticulum membrane]. PAS_chr4_0450_M8_GNG_G4_mature_GLER3_final demand, no gene assigned.
- PAS_chr4_0450_folding [endoplasmic reticulum membrane] => BMTer_no_12_fwd_complex [cytoplasm]. BMTer_no_12_fwd_complex_formation, no gene assigned.
- PAS_chr4_0450_folding [endoplasmic reticulum membrane] => GPIMTer_no_11_fwd_complex [cytoplasm]. GPIMTer_no_11_fwd_complex_formation, no gene assigned.
- PAS_chr4_0450_folding [endoplasmic reticulum membrane] => H5MTer_no_11_fwd_complex [cytoplasm]. H5MTer_no_11_fwd_complex_formation, no gene assigned.
- PAS_chr4_0450_folding [endoplasmic reticulum membrane] => H6MTer_no_12_fwd_complex [cytoplasm]. H6MTer_no_12_fwd_complex_formation, no gene assigned.
- PAS_chr4_0450_folding [endoplasmic reticulum membrane] => H6MTer_no_12_rvs_complex [cytoplasm]. H6MTer_no_12_rvs_complex_formation, no gene assigned.
- 16 H2O [cytoplasm] + 16 ATP [cytoplasm] + PAS_chr4_0451_translocate_3 [cytoplasm] => 16 H+ [cytoplasm] + 16 Phosphate [cytoplasm] + 16 ADP [cytoplasm] + PAS_chr4_0451 [endoplasmic reticulum]. PAS_chr4_0451_Post_translation_PSTA_sec_BIP_NEFS_complex, no gene assigned.
- H2O [cytoplasm] + PAS_chr4_0451_translocate_3 [cytoplasm] => PAS_chr4_0451 [endoplasmic reticulum] + PAS_chr4_0451_sp [endoplasmic reticulum]. PAS_chr4_0451_Signal peptidase, no gene assigned.
- PAS_chr4_0451_sp [endoplasmic reticulum] => PAS_chr4_0451_sp [cytoplasm]. PAS_chr4_0451_export sp to cytosol, no gene assigned.
- 8 Ubiquitin_for_Transfer [cytoplasm] + PAS_chr4_0451_M9_misf_G5 [endoplasmic reticulum] => 8 Ubiquitin [cytoplasm] + PAS_chr4_0451_M9_misf_G6 [cytoplasm]. PAS chr4 0451 M9 ERADM sec Sbh1p Sss1p Ssh1p Cdc48p Ubx2p Ufd1p Npl4p complex, no gene assigned.
- PAS_chr4_0451_M9_misf_G6 [cytoplasm] => 2 N-Acetyl-D-glucosamine 1-phosphate [cytoplasm] + 7 D-Mannose [endoplasmic reticulum] + PAS_chr4_0451_misfolding [cytoplasm]. PAS chr4 0451 M9 ERAD sec Dsk2p Rad23p Png1p Uba1p complex, no gene assigned.
- PAS_chr4_0451_M8_COP_coated [endoplasmic reticulum] => PAS_chr4_0451_M8_COP_coated [cytoplasm]. PAS_chr4_0451_M8_COPII_common_ERGLA_Sec12p_Sar1p_Sec23p_Sec24p_Erv29p COPII formation, no gene assigned.
- H2O [cytoplasm] + GTP [cytoplasm] + PAS_chr4_0451_M8_COP_coated [cytoplasm] => H+ [cytoplasm] + Phosphate [cytoplasm] + GDP [cytoplasm] + PAS_chr4_0451_M8 [Golgi]. PAS_chr4_0451_M8_COPII_common_ERGLA_Ypt1p_Uso1p_bug1p_Bet3p_Bet5p_Trs20p_Trs23p_Trs31p_Trs33p COPII fusion, no gene assigned.
- 2 H2O [cytoplasm] + 2 GTP [cytoplasm] + PAS_chr4_0451_M8_GNG_G4_mature [Golgi] => 2 H+ [cytoplasm] + 2 Phosphate [cytoplasm] + 2 GDP [cytoplasm] + PAS_chr4_0451_M8_GNG_G4_mature_COPI_G1 [cytoplasm]. PAS chr4 0451 M8 GNG G4 mature GLER COPI formation Arf1p Gea2p Rer1p Erd2p Cop1p Sec26p Sec27p Sec21p Ret2p Sec28p Ret3p, no gene assigned.
- PAS_chr4_0451_M8_GNG_G4_mature_COPI_G1 [cytoplasm] => PAS_chr4_0451_mature [endoplasmic reticulum]. PAS chr4 0451 M8 GNG G4 mature GLER COPI uncoating and fission Rer1p Ret2p Cop1p Sec27p Sec21p Bet1p, no gene assigned.
- PAS_chr4_0451_mature [endoplasmic reticulum] => PAS_chr4_0451_folding [endoplasmic reticulum membrane]. PAS_chr4_0451_M8_GNG_G4_mature_GLER3_final demand, no gene assigned.
- PAS_chr4_0451_folding [endoplasmic reticulum membrane] => BMTer_no_10_fwd_complex [cytoplasm]. BMTer_no_10_fwd_complex_formation, no gene assigned.
- PAS_chr4_0451_folding [endoplasmic reticulum membrane] => GPIMTer_no_9_fwd_complex [cytoplasm]. GPIMTer_no_9_fwd_complex_formation, no gene assigned.
- PAS_chr4_0451_folding [endoplasmic reticulum membrane] => H5MTer_no_9_fwd_complex [cytoplasm]. H5MTer_no_9_fwd_complex_formation, no gene assigned.
- PAS_chr4_0451_folding [endoplasmic reticulum membrane] => H6MTer_no_10_fwd_complex [cytoplasm]. H6MTer_no_10_fwd_complex_formation, no gene assigned.
- PAS_chr4_0451_folding [endoplasmic reticulum membrane] => H6MTer_no_10_rvs_complex [cytoplasm]. H6MTer_no_10_rvs_complex_formation, no gene assigned.
- 12 H2O [cytoplasm] + 12 ATP [cytoplasm] + PAS_chr4_0465_translocate_3 [cytoplasm] => 12 H+ [cytoplasm] + 12 Phosphate [cytoplasm] + 12 ADP [cytoplasm] + PAS_chr4_0465 [endoplasmic reticulum]. PAS_chr4_0465_Post_translation_PSTA_sec_BIP_NEFS_complex, no gene assigned.
- H2O [cytoplasm] + PAS_chr4_0465_translocate_3 [cytoplasm] => PAS_chr4_0465 [endoplasmic reticulum] + PAS_chr4_0465_sp [endoplasmic reticulum]. PAS_chr4_0465_Signal peptidase, no gene assigned.
- PAS_chr4_0465_sp [endoplasmic reticulum] => PAS_chr4_0465_sp [cytoplasm]. PAS_chr4_0465_export sp to cytosol, no gene assigned.
- 8 Ubiquitin_for_Transfer [cytoplasm] + PAS_chr4_0465_M9_misf_G5 [endoplasmic reticulum] => 8 Ubiquitin [cytoplasm] + PAS_chr4_0465_M9_misf_G6 [cytoplasm]. PAS chr4 0465 M9 ERADM sec Sbh1p Sss1p Ssh1p Cdc48p Ubx2p Ufd1p Npl4p complex, no gene assigned.
- PAS_chr4_0465_M9_misf_G6 [cytoplasm] => 4 N-Acetyl-D-glucosamine 1-phosphate [cytoplasm] + 14 D-Mannose [endoplasmic reticulum] + PAS_chr4_0465_misfolding [cytoplasm]. PAS chr4 0465 M9 ERAD sec Dsk2p Rad23p Png1p Uba1p complex, no gene assigned.
- PAS_chr4_0465_M8_COP_coated [endoplasmic reticulum] => PAS_chr4_0465_M8_COP_coated [cytoplasm]. PAS_chr4_0465_M8_COPII_common_ERGLA_Sec12p_Sar1p_Sec23p_Sec24p_Erv29p COPII formation, no gene assigned.
- H2O [cytoplasm] + GTP [cytoplasm] + PAS_chr4_0465_M8_COP_coated [cytoplasm] => H+ [cytoplasm] + Phosphate [cytoplasm] + GDP [cytoplasm] + PAS_chr4_0465_M8 [Golgi]. PAS_chr4_0465_M8_COPII_common_ERGLA_Ypt1p_Uso1p_bug1p_Bet3p_Bet5p_Trs20p_Trs23p_Trs31p_Trs33p COPII fusion, no gene assigned.
- 2 H2O [cytoplasm] + 2 GTP [cytoplasm] + PAS_chr4_0465_M8_GNG_G4_mature [Golgi] => 2 H+ [cytoplasm] + 2 Phosphate [cytoplasm] + 2 GDP [cytoplasm] + PAS_chr4_0465_M8_GNG_G4_mature_COPI_G1 [cytoplasm]. PAS chr4 0465 M8 GNG G4 mature GLER COPI formation Arf1p Gea2p Rer1p Erd2p Cop1p Sec26p Sec27p Sec21p Ret2p Sec28p Ret3p, no gene assigned.
- PAS_chr4_0465_M8_GNG_G4_mature_COPI_G1 [cytoplasm] => PAS_chr4_0465_mature [endoplasmic reticulum]. PAS chr4 0465 M8 GNG G4 mature GLER COPI uncoating and fission Rer1p Ret2p Cop1p Sec27p Sec21p Bet1p, no gene assigned.
- PAS_chr4_0465_mature [endoplasmic reticulum] => PAS_chr4_0465_folding [endoplasmic reticulum membrane]. PAS_chr4_0465_M8_GNG_G4_mature_GLER3_final demand, no gene assigned.
- PAS_chr4_0465_folding [endoplasmic reticulum membrane] => CER9MET16_no_1_fwd_complex [cytoplasm]. CER9MET16_no_1_fwd_complex_formation, no gene assigned.
- PAS_chr4_0465_folding [endoplasmic reticulum membrane] => CER9MET18_no_1_fwd_complex [cytoplasm]. CER9MET18_no_1_fwd_complex_formation, no gene assigned.
- 13 H2O [cytoplasm] + 13 ATP [cytoplasm] + PAS_chr4_0471_translocate_3 [cytoplasm] => 13 H+ [cytoplasm] + 13 Phosphate [cytoplasm] + 13 ADP [cytoplasm] + PAS_chr4_0471 [endoplasmic reticulum]. PAS_chr4_0471_Post_translation_PSTA_sec_BIP_NEFS_complex, no gene assigned.
- H2O [cytoplasm] + PAS_chr4_0471_translocate_3 [cytoplasm] => PAS_chr4_0471 [endoplasmic reticulum] + PAS_chr4_0471_sp [endoplasmic reticulum]. PAS_chr4_0471_Signal peptidase, no gene assigned.
- PAS_chr4_0471_sp [endoplasmic reticulum] => PAS_chr4_0471_sp [cytoplasm]. PAS_chr4_0471_export sp to cytosol, no gene assigned.
- 8 Ubiquitin_for_Transfer [cytoplasm] + PAS_chr4_0471_M9_misf_G5 [endoplasmic reticulum] => 8 Ubiquitin [cytoplasm] + PAS_chr4_0471_M9_misf_G6 [cytoplasm]. PAS chr4 0471 M9 ERADM sec Sbh1p Sss1p Ssh1p Cdc48p Ubx2p Ufd1p Npl4p complex, no gene assigned.
- PAS_chr4_0471_M9_misf_G6 [cytoplasm] => 2 N-Acetyl-D-glucosamine 1-phosphate [cytoplasm] + 7 D-Mannose [endoplasmic reticulum] + PAS_chr4_0471_misfolding [cytoplasm]. PAS chr4 0471 M9 ERAD sec Dsk2p Rad23p Png1p Uba1p complex, no gene assigned.
- PAS_chr4_0471_M8_COP_coated [endoplasmic reticulum] => PAS_chr4_0471_M8_COP_coated [cytoplasm]. PAS_chr4_0471_M8_COPII_common_ERGLA_Sec12p_Sar1p_Sec23p_Sec24p_Erv29p COPII formation, no gene assigned.
- H2O [cytoplasm] + GTP [cytoplasm] + PAS_chr4_0471_M8_COP_coated [cytoplasm] => H+ [cytoplasm] + Phosphate [cytoplasm] + GDP [cytoplasm] + PAS_chr4_0471_M8 [Golgi]. PAS_chr4_0471_M8_COPII_common_ERGLA_Ypt1p_Uso1p_bug1p_Bet3p_Bet5p_Trs20p_Trs23p_Trs31p_Trs33p COPII fusion, no gene assigned.
- 2 H2O [cytoplasm] + 2 GTP [cytoplasm] + PAS_chr4_0471_M8_GNG_G4_mature [Golgi] => 2 H+ [cytoplasm] + 2 Phosphate [cytoplasm] + 2 GDP [cytoplasm] + PAS_chr4_0471_M8_GNG_G4_mature_COPI_G1 [cytoplasm]. PAS chr4 0471 M8 GNG G4 mature GLER COPI formation Arf1p Gea2p Rer1p Erd2p Cop1p Sec26p Sec27p Sec21p Ret2p Sec28p Ret3p, no gene assigned.
- PAS_chr4_0471_M8_GNG_G4_mature_COPI_G1 [cytoplasm] => PAS_chr4_0471_mature [endoplasmic reticulum]. PAS chr4 0471 M8 GNG G4 mature GLER COPI uncoating and fission Rer1p Ret2p Cop1p Sec27p Sec21p Bet1p, no gene assigned.
- PAS_chr4_0471_mature [endoplasmic reticulum] => PAS_chr4_0471_folding [endoplasmic reticulum membrane]. PAS_chr4_0471_M8_GNG_G4_mature_GLER3_final demand, no gene assigned.
- PAS_chr4_0471_folding [endoplasmic reticulum membrane] => BMTer_no_9_fwd_complex [cytoplasm]. BMTer_no_9_fwd_complex_formation, no gene assigned.
- PAS_chr4_0471_folding [endoplasmic reticulum membrane] => GPIMTer_no_8_fwd_complex [cytoplasm]. GPIMTer_no_8_fwd_complex_formation, no gene assigned.
- PAS_chr4_0471_folding [endoplasmic reticulum membrane] => H5MTer_no_8_fwd_complex [cytoplasm]. H5MTer_no_8_fwd_complex_formation, no gene assigned.
- PAS_chr4_0471_folding [endoplasmic reticulum membrane] => H6MTer_no_9_fwd_complex [cytoplasm]. H6MTer_no_9_fwd_complex_formation, no gene assigned.
- PAS_chr4_0471_folding [endoplasmic reticulum membrane] => H6MTer_no_9_rvs_complex [cytoplasm]. H6MTer_no_9_rvs_complex_formation, no gene assigned.
- PAS_chr4_0477_peptide [cytoplasm] => PAS_chr4_0477_peptide [mitochondrion]. Importing PAS_chr4_0477 into m, no gene assigned.
- PAS_chr4_0477_subunit [mitochondrion] => PAS_chr4_0477_subunit [cytoplasm]. export PAS_chr4_0477 subunit from m, no gene assigned.
- 7 H2O [cytoplasm] + 7 ATP [cytoplasm] + PAS_chr4_0488_translocate_3 [cytoplasm] => 7 H+ [cytoplasm] + 7 Phosphate [cytoplasm] + 7 ADP [cytoplasm] + PAS_chr4_0488 [endoplasmic reticulum]. PAS_chr4_0488_Post_translation_PSTA_sec_BIP_NEFS_complex, no gene assigned.
- H2O [cytoplasm] + PAS_chr4_0488_translocate_3 [cytoplasm] => PAS_chr4_0488 [endoplasmic reticulum] + PAS_chr4_0488_sp [endoplasmic reticulum]. PAS_chr4_0488_Signal peptidase, no gene assigned.
- PAS_chr4_0488_sp [endoplasmic reticulum] => PAS_chr4_0488_sp [cytoplasm]. PAS_chr4_0488_export sp to cytosol, no gene assigned.
- 8 Ubiquitin_for_Transfer [cytoplasm] + PAS_chr4_0488_M9_misf_G5 [endoplasmic reticulum] => 8 Ubiquitin [cytoplasm] + PAS_chr4_0488_M9_misf_G6 [cytoplasm]. PAS_chr4_0488_M9_Survaliancecplx formation of misfoled protein_Yos9p_Hrd1p_Hrd3p, no gene assigned.
- PAS_chr4_0488_M9_misf_G6 [cytoplasm] => 2 N-Acetyl-D-glucosamine 1-phosphate [cytoplasm] + 7 D-Mannose [endoplasmic reticulum] + PAS_chr4_0488_misfolding [cytoplasm]. PAS chr4 0488 M9 ERAD sec Dsk2p Rad23p Png1p Uba1p complex, no gene assigned.
- PAS_chr4_0488_M8_COP_coated [endoplasmic reticulum] => PAS_chr4_0488_M8_COP_coated [cytoplasm]. PAS_chr4_0488_M8_COPII_common_ERGLA_Sec12p_Sar1p_Sec23p_Sec24p_Erv29p COPII formation, no gene assigned.
- H2O [cytoplasm] + GTP [cytoplasm] + PAS_chr4_0488_M8_COP_coated [cytoplasm] => H+ [cytoplasm] + Phosphate [cytoplasm] + GDP [cytoplasm] + PAS_chr4_0488_M8 [Golgi]. PAS_chr4_0488_M8_COPII_common_ERGLA_Ypt1p_Uso1p_bug1p_Bet3p_Bet5p_Trs20p_Trs23p_Trs31p_Trs33p COPII fusion, no gene assigned.
- PAS_chr4_0488_M8_GNG_G4_mature [Golgi] => PAS_chr4_0488_folding [mitochondrion]. PAS chr4 0488 M8 GNG G4 mature transportFromGolgiToOthercompartment, no gene assigned.
- PAS_chr4_0488_folding [mitochondrion] => PIt5m_no_1_fwd_complex [cytoplasm]. PIt5m_no_1_fwd_complex_formation, no gene assigned.
- PAS_chr4_0488_folding [mitochondrion] => PIt5m_no_1_rvs_complex [cytoplasm]. PIt5m_no_1_rvs_complex_formation, no gene assigned.
- 16 H2O [cytoplasm] + 16 ATP [cytoplasm] + PAS_chr4_0508_translocate_3 [cytoplasm] => 16 H+ [cytoplasm] + 16 Phosphate [cytoplasm] + 16 ADP [cytoplasm] + PAS_chr4_0508 [endoplasmic reticulum]. PAS_chr4_0508_Post_translation_PSTA_sec_BIP_NEFS_complex, no gene assigned.
- H2O [cytoplasm] + PAS_chr4_0508_translocate_3 [cytoplasm] => PAS_chr4_0508 [endoplasmic reticulum] + PAS_chr4_0508_sp [endoplasmic reticulum]. PAS_chr4_0508_Signal peptidase, no gene assigned.
- PAS_chr4_0508_sp [endoplasmic reticulum] => PAS_chr4_0508_sp [cytoplasm]. PAS_chr4_0508_export sp to cytosol, no gene assigned.
- 8 Ubiquitin_for_Transfer [cytoplasm] + PAS_chr4_0508_M9_misf_G5 [endoplasmic reticulum] => 8 Ubiquitin [cytoplasm] + PAS_chr4_0508_M9_misf_G6 [cytoplasm]. PAS_chr4_0508_M9_Survaliancecplx formation of misfoled protein_Yos9p_Hrd1p_Hrd3p, no gene assigned.
- PAS_chr4_0508_M9_misf_G6 [cytoplasm] => 12 N-Acetyl-D-glucosamine 1-phosphate [cytoplasm] + 42 D-Mannose [endoplasmic reticulum] + PAS_chr4_0508_misfolding [cytoplasm]. PAS chr4 0508 M9 ERAD sec Dsk2p Rad23p Png1p Uba1p complex, no gene assigned.
- PAS_chr4_0508_M8_COP_coated [endoplasmic reticulum] => PAS_chr4_0508_M8_COP_coated [cytoplasm]. PAS_chr4_0508_M8_COPII_common_ERGLA_Sec12p_Sar1p_Sec23p_Sec24p_Erv29p COPII formation, no gene assigned.
- H2O [cytoplasm] + GTP [cytoplasm] + PAS_chr4_0508_M8_COP_coated [cytoplasm] => H+ [cytoplasm] + Phosphate [cytoplasm] + GDP [cytoplasm] + PAS_chr4_0508_M8 [Golgi]. PAS_chr4_0508_M8_COPII_common_ERGLA_Ypt1p_Uso1p_bug1p_Bet3p_Bet5p_Trs20p_Trs23p_Trs31p_Trs33p COPII fusion, no gene assigned.
- H2O [cytoplasm] + GTP [cytoplasm] + PAS_chr4_0508_M8_GNG_G4_mature [Golgi] => H+ [cytoplasm] + Phosphate [cytoplasm] + GDP [cytoplasm] + PAS_chr4_0508_folding [cell envelope]. PAS chr4 0508 M8 GNG G4 mature LDSV Arf1p Sec3p Sec5p Sec6p Sec8p Sec10p Sec15p Exo70p Exo84p Sec4p Chc1p Clc1p, no gene assigned.
- PAS_chr4_0508_folding [cell envelope] => 16GS_no_1_fwd_complex [cytoplasm]. 16GS_no_1_fwd_complex_formation, no gene assigned.
- PAS_chr4_0511_peptide [cytoplasm] => PAS_chr4_0511_peptide [mitochondrion]. Importing PAS_chr4_0511 into m, no gene assigned.
- PAS_chr4_0511_subunit [mitochondrion] => PAS_chr4_0511_subunit [cytoplasm]. export PAS_chr4_0511 subunit from m, no gene assigned.
- 13 H2O [cytoplasm] + 13 ATP [cytoplasm] + PAS_chr4_0514_translocate_3 [cytoplasm] => 13 H+ [cytoplasm] + 13 Phosphate [cytoplasm] + 13 ADP [cytoplasm] + PAS_chr4_0514 [endoplasmic reticulum]. PAS_chr4_0514_Post_translation_PSTA_sec_BIP_NEFS_complex, no gene assigned.
- H2O [cytoplasm] + PAS_chr4_0514_translocate_3 [cytoplasm] => PAS_chr4_0514 [endoplasmic reticulum] + PAS_chr4_0514_sp [endoplasmic reticulum]. PAS_chr4_0514_Signal peptidase, no gene assigned.
- PAS_chr4_0514_sp [endoplasmic reticulum] => PAS_chr4_0514_sp [cytoplasm]. PAS_chr4_0514_export sp to cytosol, no gene assigned.
- 8 Ubiquitin_for_Transfer [cytoplasm] + PAS_chr4_0514_M9_misf_G5 [endoplasmic reticulum] => 8 Ubiquitin [cytoplasm] + PAS_chr4_0514_M9_misf_G6 [cytoplasm]. PAS_chr4_0514_M9_Survaliancecplx formation of misfoled protein_Yos9p_Hrd1p_Hrd3p, no gene assigned.
- PAS_chr4_0514_M9_misf_G6 [cytoplasm] => 4 N-Acetyl-D-glucosamine 1-phosphate [cytoplasm] + 14 D-Mannose [endoplasmic reticulum] + PAS_chr4_0514_misfolding [cytoplasm]. PAS chr4 0514 M9 ERAD sec Dsk2p Rad23p Png1p Uba1p complex, no gene assigned.
- PAS_chr4_0514_M8_COP_coated [endoplasmic reticulum] => PAS_chr4_0514_M8_COP_coated [cytoplasm]. PAS_chr4_0514_M8_COPII_common_ERGLA_Sec12p_Sar1p_Sec23p_Sec24p_Erv29p COPII formation, no gene assigned.
- H2O [cytoplasm] + GTP [cytoplasm] + PAS_chr4_0514_M8_COP_coated [cytoplasm] => H+ [cytoplasm] + Phosphate [cytoplasm] + GDP [cytoplasm] + PAS_chr4_0514_M8 [Golgi]. PAS_chr4_0514_M8_COPII_common_ERGLA_Ypt1p_Uso1p_bug1p_Bet3p_Bet5p_Trs20p_Trs23p_Trs31p_Trs33p COPII fusion, no gene assigned.
- H2O [cytoplasm] + GTP [cytoplasm] + PAS_chr4_0514_M8_GNG_G4_mature [Golgi] => H+ [cytoplasm] + Phosphate [cytoplasm] + GDP [cytoplasm] + PAS_chr4_0514_folding [cell envelope]. PAS chr4 0514 M8 GNG G4 mature LDSV Arf1p Sec3p Sec5p Sec6p Sec8p Sec10p Sec15p Exo70p Exo84p Sec4p Chc1p Clc1p, no gene assigned.
- PAS_chr4_0514_folding [cell envelope] => ADEt2_no_2_fwd_complex [cytoplasm]. ADEt2_no_2_fwd_complex_formation, no gene assigned.
- PAS_chr4_0514_folding [cell envelope] => CSNt2_no_2_fwd_complex [cytoplasm]. CSNt2_no_2_fwd_complex_formation, no gene assigned.
- PAS_chr4_0514_folding [cell envelope] => GUAt2r_no_2_fwd_complex [cytoplasm]. GUAt2r_no_2_fwd_complex_formation, no gene assigned.
- PAS_chr4_0514_folding [cell envelope] => GUAt2r_no_2_rvs_complex [cytoplasm]. GUAt2r_no_2_rvs_complex_formation, no gene assigned.
- PAS_chr4_0535_peptide [cytoplasm] => PAS_chr4_0535_peptide [mitochondrion]. Importing PAS_chr4_0535 into m, no gene assigned.
- PAS_chr4_0535_subunit [mitochondrion] => PAS_chr4_0535_subunit [cytoplasm]. export PAS_chr4_0535 subunit from m, no gene assigned.
- H2O [cytoplasm] + PAS_chr4_0544_translocate_3 [cytoplasm] => PAS_chr4_0544 [endoplasmic reticulum] + PAS_chr4_0544_sp [endoplasmic reticulum]. PAS_chr4_0544 Signal peptidase, no gene assigned.
- PAS_chr4_0544_sp [endoplasmic reticulum] => PAS_chr4_0544_sp [cytoplasm]. PAS_chr4_0544_export sp to cytosol, no gene assigned.
- 8 Ubiquitin_for_Transfer [cytoplasm] + PAS_chr4_0544_M9_misf_G5 [endoplasmic reticulum] => 8 Ubiquitin [cytoplasm] + PAS_chr4_0544_M9_misf_G6 [cytoplasm]. PAS chr4 0544 M9 ERADM sec Sbh1p Sss1p Ssh1p Cdc48p Ubx2p Ufd1p Npl4p complex, no gene assigned.
- PAS_chr4_0544_M9_misf_G6 [cytoplasm] => 2 N-Acetyl-D-glucosamine 1-phosphate [cytoplasm] + 7 D-Mannose [endoplasmic reticulum] + PAS_chr4_0544_misfolding [cytoplasm]. PAS chr4 0544 M9 ERAD sec Dsk2p Rad23p Png1p Uba1p complex, no gene assigned.
- PAS_chr4_0544_M8_COP_coated [endoplasmic reticulum] => PAS_chr4_0544_M8_COP_coated [cytoplasm]. PAS_chr4_0544_M8_COPII_common_ERGLA_Sec12p_Sar1p_Sec23p_Sec24p_Erv29p COPII formation, no gene assigned.
- H2O [cytoplasm] + GTP [cytoplasm] + PAS_chr4_0544_M8_COP_coated [cytoplasm] => H+ [cytoplasm] + Phosphate [cytoplasm] + GDP [cytoplasm] + PAS_chr4_0544_M8 [Golgi]. PAS_chr4_0544_M8_COPII_common_ERGLA_Ypt1p_Uso1p_bug1p_Bet3p_Bet5p_Trs20p_Trs23p_Trs31p_Trs33p COPII fusion, no gene assigned.
- 2 H2O [cytoplasm] + 2 GTP [cytoplasm] + PAS_chr4_0544_M8_GNG_G4_mature [Golgi] => 2 H+ [cytoplasm] + 2 Phosphate [cytoplasm] + 2 GDP [cytoplasm] + PAS_chr4_0544_M8_GNG_G4_mature_COPI_G1 [cytoplasm]. PAS chr4 0544 M8 GNG G4 mature GLER COPI formation Arf1p Gea2p Rer1p Erd2p Cop1p Sec26p Sec27p Sec21p Ret2p Sec28p Ret3p, no gene assigned.
- PAS_chr4_0544_M8_GNG_G4_mature_COPI_G1 [cytoplasm] => PAS_chr4_0544_mature [endoplasmic reticulum]. PAS chr4 0544 M8 GNG G4 mature GLER COPI uncoating and fission Rer1p Ret2p Cop1p Sec27p Sec21p Bet1p, no gene assigned.
- PAS_chr4_0544_mature [endoplasmic reticulum] => PAS_chr4_0544_folding [endoplasmic reticulum membrane]. PAS_chr4_0544_M8_GNG_G4_mature_GLER3_final demand, no gene assigned.
- PAS_chr4_0544_folding [endoplasmic reticulum membrane] => DOLPMT3_no_1_fwd_complex [cytoplasm]. DOLPMT3_no_1_fwd_complex_formation, no gene assigned.
- 14 H2O [cytoplasm] + 14 ATP [cytoplasm] + PAS_chr4_0579_translocate_3 [cytoplasm] => 14 H+ [cytoplasm] + 14 Phosphate [cytoplasm] + 14 ADP [cytoplasm] + PAS_chr4_0579 [endoplasmic reticulum]. PAS_chr4_0579_Post_translation_PSTA_sec_BIP_NEFS_complex, no gene assigned.
- H2O [cytoplasm] + PAS_chr4_0579_translocate_3 [cytoplasm] => PAS_chr4_0579 [endoplasmic reticulum] + PAS_chr4_0579_sp [endoplasmic reticulum]. PAS_chr4_0579_Signal peptidase, no gene assigned.
- PAS_chr4_0579_sp [endoplasmic reticulum] => PAS_chr4_0579_sp [cytoplasm]. PAS_chr4_0579_export sp to cytosol, no gene assigned.
- 8 Ubiquitin_for_Transfer [cytoplasm] + PAS_chr4_0579_M9_misf_G5 [endoplasmic reticulum] => 8 Ubiquitin [cytoplasm] + PAS_chr4_0579_M9_misf_G6 [cytoplasm]. PAS_chr4_0579_M9_Survaliancecplx formation of misfoled protein_Yos9p_Hrd1p_Hrd3p, no gene assigned.
- PAS_chr4_0579_M9_misf_G6 [cytoplasm] => 2 N-Acetyl-D-glucosamine 1-phosphate [cytoplasm] + 7 D-Mannose [endoplasmic reticulum] + PAS_chr4_0579_misfolding [cytoplasm]. PAS chr4 0579 M9 ERAD sec Dsk2p Rad23p Png1p Uba1p complex, no gene assigned.
- PAS_chr4_0579_M8_COP_coated [endoplasmic reticulum] => PAS_chr4_0579_M8_COP_coated [cytoplasm]. PAS_chr4_0579_M8_COPII_common_ERGLA_Sec12p_Sar1p_Sec23p_Sec24p_Erv29p COPII formation, no gene assigned.
- H2O [cytoplasm] + GTP [cytoplasm] + PAS_chr4_0579_M8_COP_coated [cytoplasm] => H+ [cytoplasm] + Phosphate [cytoplasm] + GDP [cytoplasm] + PAS_chr4_0579_M8 [Golgi]. PAS_chr4_0579_M8_COPII_common_ERGLA_Ypt1p_Uso1p_Bet3p_Bet5p_Trs20p_Trs23p_Trs31p_Trs33p COPII fusion, no gene assigned.
- 2 H2O [cytoplasm] + 2 GTP [cytoplasm] + PAS_chr4_0579_M8_GNG_G4_mature [Golgi] => 2 H+ [cytoplasm] + 2 Phosphate [cytoplasm] + 2 GDP [cytoplasm] + PAS_chr4_0579_M8_GNG_G4_mature_COPI_G1 [cytoplasm]. PAS chr4 0579 M8 GNG G4 mature GLER COPI formation Arf1p Gea2p Rer1p Erd2p Cop1p Sec26p Sec27p Sec21p Ret2p Sec28p Ret3p, no gene assigned.
- PAS_chr4_0579_M8_GNG_G4_mature_COPI_G1 [cytoplasm] => PAS_chr4_0579_mature [endoplasmic reticulum]. PAS chr4 0579 M8 GNG G4 mature GLER COPI uncoating and fission Rer1p Ret2p Cop1p Sec27p Sec21p Bet1p, no gene assigned.
- PAS_chr4_0580_peptide [cytoplasm] => PAS_chr4_0580_peptide [mitochondrion]. Importing PAS_chr4_0580 into m, no gene assigned.
- PAS_chr4_0580_subunit [mitochondrion] => PAS_chr4_0580_subunit [cytoplasm]. export PAS_chr4_0580 subunit from m, no gene assigned.
- PAS_chr4_0587_peptide [cytoplasm] => PAS_chr4_0587_peptide [mitochondrion]. Importing PAS_chr4_0587 into m, no gene assigned.
- PAS_chr4_0587_subunit [mitochondrion] => PAS_chr4_0587_subunit [cytoplasm]. export PAS_chr4_0587 subunit from m, no gene assigned.
- PAS_chr4_0592_peptide [cytoplasm] => PAS_chr4_0592_peptide [mitochondrion]. Importing PAS_chr4_0592 into m, no gene assigned.
- PAS_chr4_0592_subunit [mitochondrion] => PAS_chr4_0592_subunit [cytoplasm]. export PAS_chr4_0592 subunit from m, no gene assigned.
- 14 H2O [cytoplasm] + 14 ATP [cytoplasm] + PAS_chr4_0598_translocate_3 [cytoplasm] => 14 H+ [cytoplasm] + 14 Phosphate [cytoplasm] + 14 ADP [cytoplasm] + PAS_chr4_0598 [endoplasmic reticulum]. PAS_chr4_0598_Post_translation_PSTA_sec_BIP_NEFS_complex, no gene assigned.
- H2O [cytoplasm] + PAS_chr4_0598_translocate_3 [cytoplasm] => PAS_chr4_0598 [endoplasmic reticulum] + PAS_chr4_0598_sp [endoplasmic reticulum]. PAS_chr4_0598_Signal peptidase, no gene assigned.
- PAS_chr4_0598_sp [endoplasmic reticulum] => PAS_chr4_0598_sp [cytoplasm]. PAS_chr4_0598_export sp to cytosol, no gene assigned.
- 8 Ubiquitin_for_Transfer [cytoplasm] + PAS_chr4_0598_misf_G5 [endoplasmic reticulum] => 8 Ubiquitin [cytoplasm] + PAS_chr4_0598_misf_G6 [cytoplasm]. PAS_chr4_0598_Survaliancecplx formation of misfoled protein_Yos9p_Hrd1p_Hrd3p, no gene assigned.
- PAS_chr4_0598_COP_coated [endoplasmic reticulum] => PAS_chr4_0598_COP_coated [cytoplasm]. PAS_chr4_0598_COPII_common_ERGLA_Sec12p_Sar1p_Sec23p_Sec24p_Erv29p COPII formation, no gene assigned.
- H2O [cytoplasm] + GTP [cytoplasm] + PAS_chr4_0598_COP_coated [cytoplasm] => H+ [cytoplasm] + Phosphate [cytoplasm] + GDP [cytoplasm] + PAS_chr4_0598 [Golgi]. PAS_chr4_0598_COPII_common_ERGLA_Ypt1p_Uso1p_Bet3p_Bet5p_Trs20p_Trs23p_Trs31p_Trs33p COPII fusion, no gene assigned.
- 2 H2O [cytoplasm] + 2 GTP [cytoplasm] + PAS_chr4_0598_mature [Golgi] => 2 H+ [cytoplasm] + 2 Phosphate [cytoplasm] + 2 GDP [cytoplasm] + PAS_chr4_0598_mature_COPI_G1 [cytoplasm]. PAS chr4 0598 mature GLER COPI formation Arf1p Gea2p Rer1p Erd2p Cop1p Sec26p Sec27p Sec21p Ret2p Sec28p Ret3p, no gene assigned.
- PAS_chr4_0598_mature_COPI_G1 [cytoplasm] => PAS_chr4_0598_mature [endoplasmic reticulum]. PAS chr4 0598 mature GLER COPI uncoating and fission Rer1p Ret2p Cop1p Sec27p Sec21p Bet1p, no gene assigned.
- 8 H2O [cytoplasm] + 8 ATP [cytoplasm] + PAS_chr4_0610_translocate_3 [cytoplasm] => 8 H+ [cytoplasm] + 8 Phosphate [cytoplasm] + 8 ADP [cytoplasm] + PAS_chr4_0610 [endoplasmic reticulum]. PAS_chr4_0610_Post_translation_PSTA_sec_BIP_NEFS_complex, no gene assigned.
- H2O [cytoplasm] + PAS_chr4_0610_translocate_3 [cytoplasm] => PAS_chr4_0610 [endoplasmic reticulum] + PAS_chr4_0610_sp [endoplasmic reticulum]. PAS_chr4_0610_Signal peptidase, no gene assigned.
- PAS_chr4_0610_sp [endoplasmic reticulum] => PAS_chr4_0610_sp [cytoplasm]. PAS_chr4_0610_export sp to cytosol, no gene assigned.
- 8 Ubiquitin_for_Transfer [cytoplasm] + PAS_chr4_0610_GPI_G6_misf_G5 [endoplasmic reticulum] => 8 Ubiquitin [cytoplasm] + PAS_chr4_0610_GPI_G6_misf_G6 [cytoplasm]. PAS chr4 0610 GPI G6 ERADM sec Sbh1p Sss1p Ssh1p Cdc48p Ubx2p Ufd1p Npl4p complex, no gene assigned.
- PAS_chr4_0610_GPI_G6_GPI_G1_COP [endoplasmic reticulum] => PAS_chr4_0610_GPI_G6_GPI_G2_COP [cytoplasm]. PAS_chr4_0610_GPI_G6_COPII_GPI_ERGLB_Sec13p_Sec31p_Sec16p_Sed4p_Sec5p_Sec17p COPII formation, no gene assigned.
- H2O [cytoplasm] + GTP [cytoplasm] + PAS_chr4_0610_GPI_G6_GPI_G2_COP [cytoplasm] => H+ [cytoplasm] + Phosphate [cytoplasm] + GDP [cytoplasm] + PAS_chr4_0610_GPI_G6 [Golgi]. PAS_chr4_0610_GPI_G6_COPII_GPI_ERGLB_Ypt1p_Uso1p_Bet3p_Bet5p_Trs20p_Trs23p_Trs31p_Trs33p_complex COPII fusion, no gene assigned.
- 2 H2O [cytoplasm] + 2 GTP [cytoplasm] + PAS_chr4_0610_GPI_G6_mature [Golgi] => 2 H+ [cytoplasm] + 2 Phosphate [cytoplasm] + 2 GDP [cytoplasm] + PAS_chr4_0610_GPI_G6_mature_COPI_G1 [cytoplasm]. PAS chr4 0610 GPI G6 mature GLER COPI formation Arf1p Gea2p Rer1p Erd2p Cop1p Sec26p Sec27p Sec21p Ret2p Sec28p Ret3p, no gene assigned.
- PAS_chr4_0610_GPI_G6_mature_COPI_G1 [cytoplasm] => PAS_chr4_0610_mature [endoplasmic reticulum]. PAS chr4 0610 GPI G6 mature GLER COPI uncoating and fission Rer1p Ret2p Cop1p Sec27p Sec21p Bet1p, no gene assigned.
- PAS_chr4_0610_mature [endoplasmic reticulum] => PAS_chr4_0610_folding [endoplasmic reticulum membrane]. PAS_chr4_0610_GPI_G6_mature_GLER3_final demand, no gene assigned.
- 20 H2O [cytoplasm] + 20 ATP [cytoplasm] + PAS_chr4_0621_translocate_3 [cytoplasm] => 20 H+ [cytoplasm] + 20 Phosphate [cytoplasm] + 20 ADP [cytoplasm] + PAS_chr4_0621 [endoplasmic reticulum]. PAS_chr4_0621_Post_translation_PSTA_sec_BIP_NEFS_complex, no gene assigned.
- H2O [cytoplasm] + PAS_chr4_0621_translocate_3 [cytoplasm] => PAS_chr4_0621 [endoplasmic reticulum] + PAS_chr4_0621_sp [endoplasmic reticulum]. PAS_chr4_0621_Signal peptidase, no gene assigned.
- PAS_chr4_0621_sp [endoplasmic reticulum] => PAS_chr4_0621_sp [cytoplasm]. PAS_chr4_0621_export sp to cytosol, no gene assigned.
- 8 Ubiquitin_for_Transfer [cytoplasm] + PAS_chr4_0621_M9_misf_G5 [endoplasmic reticulum] => 8 Ubiquitin [cytoplasm] + PAS_chr4_0621_M9_misf_G6 [cytoplasm]. PAS_chr4_0621_M9_Survaliancecplx formation of misfoled protein_Yos9p_Hrd1p_Hrd3p, no gene assigned.
- PAS_chr4_0621_M9_misf_G6 [cytoplasm] => 6 N-Acetyl-D-glucosamine 1-phosphate [cytoplasm] + 21 D-Mannose [endoplasmic reticulum] + PAS_chr4_0621_misfolding [cytoplasm]. PAS chr4 0621 M9 ERAD sec Dsk2p Rad23p Png1p Uba1p complex, no gene assigned.
- PAS_chr4_0621_M8_COP_coated [endoplasmic reticulum] => PAS_chr4_0621_M8_COP_coated [cytoplasm]. PAS_chr4_0621_M8_COPII_common_ERGLA_Sec12p_Sar1p_Sec23p_Sec24p_Erv29p COPII formation, no gene assigned.
- H2O [cytoplasm] + GTP [cytoplasm] + PAS_chr4_0621_M8_COP_coated [cytoplasm] => H+ [cytoplasm] + Phosphate [cytoplasm] + GDP [cytoplasm] + PAS_chr4_0621_M8 [Golgi]. PAS_chr4_0621_M8_COPII_common_ERGLA_Ypt1p_Uso1p_Bet3p_Bet5p_Trs20p_Trs23p_Trs31p_Trs33p COPII fusion, no gene assigned.
- H2O [cytoplasm] + GTP [cytoplasm] + PAS_chr4_0621_M8_GNG_G4_mature [Golgi] => H+ [cytoplasm] + Phosphate [cytoplasm] + GDP [cytoplasm] + PAS_chr4_0621_M8_GNG_G4_mature [cell envelope]. PAS chr4 0621 M8 GNG G4 mature HDSVI Arf1p Pep12p Swa2p Chc1p Clc1p Apl4p Apl2p Apm1p Aps1p, no gene assigned.
- H2O [cytoplasm] + GTP [cytoplasm] + PAS_chr4_0621_M8_GNG_G4_mature [cell envelope] => H+ [cytoplasm] + Phosphate [cytoplasm] + GDP [cytoplasm] + PAS_chr4_0621_folding [extracellular]. PAS chr4 0621 M8 GNG G4 mature HDSVII Vps1p Chc1p Clc1p, no gene assigned.
- PAS_chr4_0621_folding [extracellular] => MAOX_no_2_fwd_complex [cytoplasm]. MAOX_no_2_fwd_complex_formation, no gene assigned.
- PAS_chr4_0621_folding [extracellular] => 13DAMPPO_no_2_fwd_complex [cytoplasm]. 13DAMPPO_no_2_fwd_complex_formation, no gene assigned.
- PAS_chr4_0621_folding [extracellular] => PAOX_no_2_fwd_complex [cytoplasm]. PAOX_no_2_fwd_complex_formation, no gene assigned.
- PAS_chr4_0645_peptide [cytoplasm] => PAS_chr4_0645_peptide [mitochondrion]. Importing PAS_chr4_0645 into m, no gene assigned.
- PAS_chr4_0645_subunit [mitochondrion] => PAS_chr4_0645_subunit [cytoplasm]. export PAS_chr4_0645 subunit from m, no gene assigned.
- 6 H2O [cytoplasm] + 6 ATP [cytoplasm] + PAS_chr4_0652_translocate_3 [cytoplasm] => 6 H+ [cytoplasm] + 6 Phosphate [cytoplasm] + 6 ADP [cytoplasm] + PAS_chr4_0652 [endoplasmic reticulum]. PAS_chr4_0652_Post_translation_PSTA_sec_BIP_NEFS_complex, no gene assigned.
- H2O [cytoplasm] + PAS_chr4_0652_translocate_3 [cytoplasm] => PAS_chr4_0652 [endoplasmic reticulum] + PAS_chr4_0652_sp [endoplasmic reticulum]. PAS_chr4_0652_Signal peptidase, no gene assigned.
- PAS_chr4_0652_sp [endoplasmic reticulum] => PAS_chr4_0652_sp [cytoplasm]. PAS_chr4_0652_export sp to cytosol, no gene assigned.
- 8 Ubiquitin_for_Transfer [cytoplasm] + PAS_chr4_0652_OG_M1_M9_misf_G5 [endoplasmic reticulum] => 8 Ubiquitin [cytoplasm] + PAS_chr4_0652_OG_M1_M9_misf_G6 [cytoplasm]. PAS chr4 0652 OG M1 M9 ERADM sec Sbh1p Sss1p Ssh1p Cdc48p Ubx2p Ufd1p Npl4p complex, no gene assigned.
- PAS_chr4_0652_OG_M1_M9_misf_G6 [cytoplasm] => 2 N-Acetyl-D-glucosamine 1-phosphate [cytoplasm] + 8 D-Mannose [endoplasmic reticulum] + PAS_chr4_0652_misfolding [cytoplasm]. PAS chr4 0652 OG M1 M9 ERAD sec Dsk2p Rad23p Png1p Uba1p complex, no gene assigned.
- PAS_chr4_0652_OG_M1_M8_COP_coated [endoplasmic reticulum] => PAS_chr4_0652_OG_M1_M8_COP_coated [cytoplasm]. PAS_chr4_0652_OG_M1_M8_COPII_common_ERGLA_Sec12p_Sar1p_Sec23p_Sec24p_Erv29p COPII formation, no gene assigned.
- H2O [cytoplasm] + GTP [cytoplasm] + PAS_chr4_0652_OG_M1_M8_COP_coated [cytoplasm] => H+ [cytoplasm] + Phosphate [cytoplasm] + GDP [cytoplasm] + PAS_chr4_0652_OG_M1_M8 [Golgi]. PAS_chr4_0652_OG_M1_M8_COPII_common_ERGLA_Ypt1p_Uso1p_bug1p_Bet3p_Bet5p_Trs20p_Trs23p_Trs31p_Trs33p COPII fusion, no gene assigned.
- 2 H2O [cytoplasm] + 2 GTP [cytoplasm] + PAS_chr4_0652_OG_M1_M8_GNG_G4_GOG_G1_mature [Golgi] => 2 H+ [cytoplasm] + 2 Phosphate [cytoplasm] + 2 GDP [cytoplasm] + PAS_chr4_0652_OG_M1_M8_GNG_G4_GOG_G1_mature_COPI_G1 [cytoplasm]. PAS chr4 0652 OG M1 M8 GNG G4 GOG G1 mature GLER COPI formation Arf1p Gea2p Rer1p Erd2p Cop1p Sec26p Sec27p Sec21p Ret2p Sec28p Ret3p, no gene assigned.
- PAS_chr4_0652_OG_M1_M8_GNG_G4_GOG_G1_mature_COPI_G1 [cytoplasm] => PAS_chr4_0652_mature [endoplasmic reticulum]. PAS chr4 0652 OG M1 M8 GNG G4 GOG G1 mature GLER COPI uncoating and fission Rer1p Ret2p Cop1p Sec27p Sec21p Bet1p, no gene assigned.
- PAS_chr4_0652_mature [endoplasmic reticulum] => PAS_chr4_0652_folding [endoplasmic reticulum membrane]. PAS_chr4_0652_OG_M1_M8_GNG_G4_GOG_G1_mature_GLER3_final demand, no gene assigned.
- PAS_chr4_0652_folding [endoplasmic reticulum membrane] => H6ET3er_no_2_fwd_complex [cytoplasm]. H6ET3er_no_2_fwd_complex_formation, no gene assigned.
- 32 H2O [cytoplasm] + 32 ATP [cytoplasm] + PAS_chr4_0662_translocate_3 [cytoplasm] => 32 H+ [cytoplasm] + 32 Phosphate [cytoplasm] + 32 ADP [cytoplasm] + PAS_chr4_0662 [endoplasmic reticulum]. PAS_chr4_0662_Post_translation_PSTA_sec_BIP_NEFS_complex, no gene assigned.
- H2O [cytoplasm] + PAS_chr4_0662_translocate_3 [cytoplasm] => PAS_chr4_0662 [endoplasmic reticulum] + PAS_chr4_0662_sp [endoplasmic reticulum]. PAS_chr4_0662_Signal peptidase, no gene assigned.
- PAS_chr4_0662_sp [endoplasmic reticulum] => PAS_chr4_0662_sp [cytoplasm]. PAS_chr4_0662_export sp to cytosol, no gene assigned.
- 8 Ubiquitin_for_Transfer [cytoplasm] + PAS_chr4_0662_OG_M1_M9_misf_G5 [endoplasmic reticulum] => 8 Ubiquitin [cytoplasm] + PAS_chr4_0662_OG_M1_M9_misf_G6 [cytoplasm]. PAS_chr4_0662_OG_M1_M9_Survaliancecplx formation of misfoled protein_Yos9p_Hrd1p_Hrd3p, no gene assigned.
- PAS_chr4_0662_OG_M1_M9_misf_G6 [cytoplasm] => 2 N-Acetyl-D-glucosamine 1-phosphate [cytoplasm] + 8 D-Mannose [endoplasmic reticulum] + PAS_chr4_0662_misfolding [cytoplasm]. PAS chr4 0662 OG M1 M9 ERAD sec Dsk2p Rad23p Png1p Uba1p complex, no gene assigned.
- PAS_chr4_0662_OG_M1_M8_COP_coated [endoplasmic reticulum] => PAS_chr4_0662_OG_M1_M8_COP_coated [cytoplasm]. PAS_chr4_0662_OG_M1_M8_COPII_common_ERGLA_Sec12p_Sar1p_Sec23p_Sec24p_Erv29p COPII formation, no gene assigned.
- H2O [cytoplasm] + GTP [cytoplasm] + PAS_chr4_0662_OG_M1_M8_COP_coated [cytoplasm] => H+ [cytoplasm] + Phosphate [cytoplasm] + GDP [cytoplasm] + PAS_chr4_0662_OG_M1_M8 [Golgi]. PAS_chr4_0662_OG_M1_M8_COPII_common_ERGLA_Ypt1p_Uso1p_bug1p_Bet3p_Bet5p_Trs20p_Trs23p_Trs31p_Trs33p COPII fusion, no gene assigned.
- H2O [cytoplasm] + GTP [cytoplasm] + PAS_chr4_0662_OG_M1_M8_GNG_G4_GOG_G1_mature [Golgi] => H+ [cytoplasm] + Phosphate [cytoplasm] + GDP [cytoplasm] + PAS_chr4_0662_folding [cell envelope]. PAS chr4 0662 OG M1 M8 GNG G4 GOG G1 mature LDSV Arf1p Sec3p Sec5p Sec6p Sec8p Sec10p Sec15p Exo70p Exo84p Sec4p Chc1p Clc1p, no gene assigned.
- PAS_chr4_0662_folding [cell envelope] => NTP1g_no_2_fwd_complex [cytoplasm]. NTP1g_no_2_fwd_complex_formation, no gene assigned.
- PAS_chr4_0674_peptide [cytoplasm] => PAS_chr4_0674_peptide [vacuolar membrane]. Importing PAS_chr4_0674 into vm, no gene assigned.
- PAS_chr4_0674_subunit [vacuolar membrane] => PAS_chr4_0674_subunit [cytoplasm]. export PAS_chr4_0674 subunit from vm, no gene assigned.
- PAS_chr4_0688_peptide [cytoplasm] => PAS_chr4_0688_peptide [mitochondrion]. Importing PAS_chr4_0688 into m, no gene assigned.
- PAS_chr4_0688_subunit [mitochondrion] => PAS_chr4_0688_subunit [cytoplasm]. export PAS_chr4_0688 subunit from m, no gene assigned.
- PAS_chr4_0691_peptide [cytoplasm] => PAS_chr4_0691_peptide [mitochondrion]. Importing PAS_chr4_0691 into m, no gene assigned.
- PAS_chr4_0691_subunit [mitochondrion] => PAS_chr4_0691_subunit [cytoplasm]. export PAS_chr4_0691 subunit from m, no gene assigned.
- H2O [cytoplasm] + PAS_chr4_0692_translocate_3 [cytoplasm] => PAS_chr4_0692 [endoplasmic reticulum] + PAS_chr4_0692_sp [endoplasmic reticulum]. PAS_chr4_0692 Signal peptidase, no gene assigned.
- PAS_chr4_0692_sp [endoplasmic reticulum] => PAS_chr4_0692_sp [cytoplasm]. PAS_chr4_0692_export sp to cytosol, no gene assigned.
- 8 Ubiquitin_for_Transfer [cytoplasm] + PAS_chr4_0692_M9_misf_G5 [endoplasmic reticulum] => 8 Ubiquitin [cytoplasm] + PAS_chr4_0692_M9_misf_G6 [cytoplasm]. PAS_chr4_0692_M9_Survaliancecplx formation of misfoled protein_Yos9p_Hrd1p_Hrd3p, no gene assigned.
- PAS_chr4_0692_M9_misf_G6 [cytoplasm] => 4 N-Acetyl-D-glucosamine 1-phosphate [cytoplasm] + 14 D-Mannose [endoplasmic reticulum] + PAS_chr4_0692_misfolding [cytoplasm]. PAS chr4 0692 M9 ERAD sec Dsk2p Rad23p Png1p Uba1p complex, no gene assigned.
- PAS_chr4_0692_M8_COP_coated [endoplasmic reticulum] => PAS_chr4_0692_M8_COP_coated [cytoplasm]. PAS_chr4_0692_M8_COPII_common_ERGLA_Sec12p_Sar1p_Sec23p_Sec24p_Erv29p COPII formation, no gene assigned.
- H2O [cytoplasm] + GTP [cytoplasm] + PAS_chr4_0692_M8_COP_coated [cytoplasm] => H+ [cytoplasm] + Phosphate [cytoplasm] + GDP [cytoplasm] + PAS_chr4_0692_M8 [Golgi]. PAS_chr4_0692_M8_COPII_common_ERGLA_Ypt1p_Uso1p_bug1p_Bet3p_Bet5p_Trs20p_Trs23p_Trs31p_Trs33p COPII fusion, no gene assigned.
- H2O [cytoplasm] + GTP [cytoplasm] + PAS_chr4_0692_M8_GNG_G4_mature [Golgi] => H+ [cytoplasm] + Phosphate [cytoplasm] + GDP [cytoplasm] + PAS_chr4_0692_folding [cell envelope]. PAS chr4 0692 M8 GNG G4 mature LDSV Arf1p Sec3p Sec5p Sec6p Sec8p Sec10p Sec15p Exo70p Exo84p Sec4p Chc1p Clc1p, no gene assigned.